# Fluorobenzoate degradation - Xanthomonas citri pv. citri UI7
KEGG pathway xcu00364
Organism: Xanthomonas citri pv. citri UI7 (Prokaryotes > Bacteria > other Gammaproteobacteria > Xanthomonas)
The steps and any description are KEGG's general ones. This genome's genes are matched to them by orthology.
Class: Metabolism > Xenobiotics biodegradation and metabolism

[Reactions]
  5-Fluoromuconolactone => 2-Maleylacetate. 5-Fluoromuconolactone + H2O <=> 2-Maleylacetate + Hydrofluoric acid (R08120, EC 3.1.1.45). Catalysed by carboxymethylenebutenolidase: J159_02901.
  4-Fluoromuconolactone => 2-Maleylacetate. 4-Fluoromuconolactone + H2O <=> 2-Maleylacetate + Hydrofluoric acid (R08121, EC 3.1.1.45). Catalysed by carboxymethylenebutenolidase: J159_02901.
